Fatty acid oxidation in Lachnoclostridium nov ERR1022392
Subsystem of AGORA2 Lachnoclostridium nov ERR1022392, a genome-scale metabolic model of Lachnoclostridium nov ERR1022392, version 2.01. It holds 9 reactions and 7 genes.
Reactions are grouped by the subsystem they have in other AGORA2 strains.

reaction | equation | compartment | EC | gene rule | PMID
acetyl-CoA C-acyltransferase (butanoyl-CoA) (r) | Acetyl-CoA + Butanoyl-CoA <=> 3-Oxohexanoyl-CoA + CoA | cytoplasm | 2.3.1.16 | ERR1022392.contigs.RAST.CDS.564 or ERR1022392.contigs.RAST.CDS.564 | -
acetyl-CoA C-acyltransferase (hexanoyl-CoA) (r) | Acetyl-CoA + Hexanoyl-CoA (n-C6:0CoA) <=> 3-Oxooctanoyl-CoA + CoA | cytoplasm | 2.3.1.16 | ERR1022392.contigs.RAST.CDS.564 | -
acetyl-CoA C-acyltransferase (octanoyl-CoA) (r) | Acetyl-CoA + Octanoyl-CoA (n-C8:0CoA) <=> 3-Oxodecanoyl-CoA + CoA | cytoplasm | 2.3.1.16 | ERR1022392.contigs.RAST.CDS.564 | -
acetyl-CoA C-acyltransferase (decanoyl-CoA) (r) | Acetyl-CoA + Decanoyl-CoA (n-C10:0CoA) <=> 3-Oxododecanoyl-CoA + CoA | cytoplasm | 2.3.1.16 | ERR1022392.contigs.RAST.CDS.564 | -
acetyl-CoA C-acyltransferase (dodecanoyl-CoA) (r) | Acetyl-CoA + Dodecanoyl-CoA (n-C12:0CoA) <=> 3-Oxotetradecanoyl-CoA + CoA | cytoplasm | 2.3.1.16 | ERR1022392.contigs.RAST.CDS.564 | -
acetyl-CoA C-acyltransferase (tetradecanoyl-CoA) (r) | Acetyl-CoA + Tetradecanoyl-CoA (n-C14:0CoA) <=> 3-oxopalmitoyl-CoA(4-) + CoA | cytoplasm | 2.3.1.16 | ERR1022392.contigs.RAST.CDS.564 | -
Acetyl Coenzyme A Carboxylase | Acetyl-CoA + ATP + Bicarbonate => ADP + H+ + Malonyl-CoA + phosphate | cytoplasm | 6.4.1.2 | ERR1022392.contigs.RAST.CDS.3974 | -
Malonyl Coenzyme A-Acp Transacylase | acyl carrier protein + Malonyl-CoA <=> CoA + Malonyl-[acyl-carrier protein] | cytoplasm | 2.3.1.85 | ERR1022392.contigs.RAST.CDS.467 or ERR1022392.contigs.RAST.CDS.2656 or ERR1022392.contigs.RAST.CDS.5373 | -
Acetyl Coenzyme A Acp Transacylase | acyl carrier protein + Acetyl-CoA <=> Acetyl-ACP + CoA | cytoplasm | 2.3.1.38 | ERR1022392.contigs.RAST.CDS.5376 and ERR1022392.contigs.RAST.CDS.5371 | -